One subsystem of 1217704.0 (lanl/friendlyNets), a genome-scale metabolic model of Acinetobacter sp. NIPH 284: 10 reactions and 10 genes.
The model file names no subsystems; reactions are grouped by the subsystem or pathway that their identifiers have in BiGG, VMH, KEGG or MetaCyc, so a group may be only a fragment of its pathway.

reaction | equation | compartment | EC | gene rule | PMID
(S)-Lactate:ferricytochrome-c 2-oxidoreductase | 2 Cytochrome c3+ + L-Lactate <-> 2 Cytochrome c2+ + Pyruvate + 2 H+ | cytosol | 1.1.2.3 | ENW84868.1 | -
ATP:pyruvate,water phosphotransferase | H2O + ATP + Pyruvate -> Phosphate + AMP + Phosphoenolpyruvate + 3 H+ | cytosol | 2.7.9.2 | ENW81608.1 | -
phosphate:oxaloacetate carboxy-lyase (adding phosphate;phosphoenolpyruvate-forming) | Phosphate + Oxaloacetate + H+ <-> H2O + CO2 + Phosphoenolpyruvate | cytosol | 4.1.1.31 | ENW84227.1 | -
(R)-Lactaldehyde:NAD+ oxidoreductase | D-Lactaldehyde + NAD <-> NADH + H+ + 2-Oxopropanal | cytosol | 1.1.1.21, 1.1.1.78, 1.1.1.79 | ENW83022.1 or ENW83022.1 | -
(R)-S-Lactoylglutathione methylglyoxal-lyase (isomerizing) | (R)-S-Lactoylglutathione <-> GSH + 2-Oxopropanal | cytosol | 4.4.1.5 | ENW83053.1 | -
(R)-S-Lactoylglutathione hydrolase | (R)-S-Lactoylglutathione + H2O -> D-Lactate + GSH + H+ | cytosol | 3.1.2.6 | ENW80430.1 | -
acetyl-CoA:glyoxylate C-acetyltransferase (thioester-hydrolysing, carboxymethyl-forming) | H2O + Acetyl-CoA + Glyoxalate -> CoA + H+ + L-Malate | cytosol | 2.3.3.9, 4.1.3.2 | ENW82306.1 | -
(S)-Malate:(acceptor) oxidoreductase | FAD + L-Malate + H+ <-> Oxaloacetate + FADH2 | cytosol | 1.1.5.4 | ENW83406.1 | -
(S)-malate:NAD+ oxidoreductase (decarboxylating) | NAD + L-Malate -> NADH + CO2 + Pyruvate | cytosol | 1.1.1.38, 1.1.1.39 | ENW79974.1 | -
(S)-Malate:NADP+ oxidoreductase(oxaloacetate-decarboxylating) | NADP + L-Malate -> NADPH + CO2 + Pyruvate | cytosol | 1.1.1.40 | ENW80436.1 | -

Subsystem: Pyruvate metabolism